A KEGG organism pathway
Organism: Rhodococcus opacus B4 (Prokaryotes > Bacteria > Actinomycetota > Rhodococcus)
Genes are placed on KEGG's reference pathway by orthology. The organism may not use every step.

Reactions
UDP-glucose => UDP-glucuronate. UDP-glucose + H2O + 2 NAD+ <=> UDP-glucuronate + 2 NADH + 2 H+ (R00286, EC 1.1.1.22). Catalysed by UDPglucose 6-dehydrogenase: udg (ROP_55130), udg (ROP_55250), udg (ROP_pKNR-00780).
L-Gulonate <=> L-Gulono-1,4-lactone. L-Gulono-1,4-lactone + H2O <=> L-Gulonate (R02933, EC 3.1.1.17). Catalysed by gluconolactonase: ROP_31330.
L-Galactose => L-Galactono-1,4-lactone. L-Galactose + NAD+ <=> L-Galactono-1,4-lactone + NADH + H+ (R07675, EC 1.1.1.122). Catalysed by D-threo-aldose 1-dehydrogenase: ROP_21180.
D-Glucuronolactone <=> D-Glucarate. D-Glucuronolactone + NAD+ + 2 H2O <=> D-Glucarate + NADH + H+ (R02957, EC 1.2.1.3). Catalysed by aldehyde dehydrogenase (NAD+): ROP_28700, ROP_25250, ROP_47610, ROP_71390, ROP_52320, ROP_pROB01-04030, ROP_71150, ROP_pROB02-01220, ROP_45660, ROP_45020, ROP_17840, pcd (ROP_04830), ROP_25550, ROP_28560.
D-Glucarate <=> 5-Dehydro-4-deoxy-D-glucarate. D-Glucarate <=> 5-Dehydro-4-deoxy-D-glucarate + H2O (R02752, EC 4.2.1.40). Catalysed by glucarate dehydratase: gudD (ROP_38040), ROP_36490.
5-Dehydro-4-deoxy-D-glucarate <=> 2,5-Dioxopentanoate. 5-Dehydro-4-deoxy-D-glucarate <=> 2,5-Dioxopentanoate + H2O + CO2 (R02279, EC 4.2.1.41). Catalysed by 5-dehydro-4-deoxyglucarate dehydratase: ROP_57600, ROP_36480, ROP_28690.
2,5-Dioxopentanoate <=> 2-Oxoglutarate. 2,5-Dioxopentanoate + NADP+ + H2O <=> 2-Oxoglutarate + NADPH + H+ (R00264, EC 1.2.1.26, 1.2.1.3). Catalysed by aldehyde dehydrogenase (NAD+): ROP_28700, ROP_25250, ROP_47610, ROP_71390, ROP_52320, ROP_pROB01-04030, ROP_71150, ROP_pROB02-01220, ROP_45660, ROP_45020, ROP_17840, pcd, ROP_25550, ROP_28560; 2,5-dioxopentanoate dehydrogenase: ROP_36470.
D-Glucarate <=> 2-Dehydro-3-deoxy-D-glucarate. D-Glucarate <=> 2-Dehydro-3-deoxy-D-glucarate + H2O (R08056, EC 4.2.1.40). Catalysed by glucarate dehydratase: gudD, ROP_36490.
D-Galacturonate => D-Galactaro-1,5-lactone. D-Galacturonate + NAD+ <=> D-Galactaro-1,5-lactone + NADH + H+ (R10841, EC 1.1.1.203). Catalysed by uronate dehydrogenase: ROP_57580.

The pathway described above: Ascorbate and aldarate metabolism - Rhodococcus opacus B4
KEGG pathway rop00053
Class: Metabolism > Carbohydrate metabolism
